Reactions with no subsystem in Saccharomyces cerevisiae S288C (part 3 of 13)
Subsystem of wProt1_new (hongzhonglu/digital_cell_course), a genome-scale metabolic model of Saccharomyces cerevisiae S288C. It holds 2897 reactions and 969 genes.

406. glutamine-fructose-6-phosphate transaminase (arm) (arm_r_0477)
   D-fructose 6-phosphate + L-glutamine -> pmet_r_0477  (cytosol)
   Genes: YMR084W or GFA1 [YKL104C]

407. glutamine-fructose-6-phosphate transaminase (No1) (r_0477No1)
   pmet_r_0477 + 7.82473e-06 prot_A2P2R3 -> alpha-D-glucosamine 6-phosphate + L-glutamate  (cytosol)
   Genes: YMR084W

408. glucosamine-6-phosphate deaminase (r_0465)
   alpha-D-glucosamine 6-phosphate + H2O -> ammonium + D-fructose 6-phosphate  (cytosol)

409. phosphofructokinase (arm) (arm_r_0886)
   ATP + D-fructose 6-phosphate -> pmet_r_0886  (cytosol)
   Genes: PFK2 [YMR205C] or (PFK1 [YGR240C] and PFK2 [YMR205C])

410. phosphofructokinase (No1) (r_0886No1)
   pmet_r_0886 + 7.78089e-07 prot_P16862 -> ADP + D-fructose 1,6-bisphosphate + H+  (cytosol)
   Genes: PFK2 [YMR205C]

411. fructose-bisphosphatase (No1) (r_0449No1)
   D-fructose 1,6-bisphosphate + H2O + 3.98533e-06 prot_P09201 -> D-fructose 6-phosphate + phosphate  (cytosol)
   Genes: FBP1 [YLR377C]

412. glucose-6-phosphate isomerase (reversible) (No1) (r_0467_REVNo1)
   D-fructose 6-phosphate + 4.05515e-07 prot_P12709 -> D-glucose 6-phosphate  (cytosol)
   Genes: PGI1 [YBR196C]

413. alpha,alpha-trehalose-phosphate synthase (UDP-forming) (arm) (arm_r_0195)
   D-glucose 6-phosphate + UDP-D-glucose -> pmet_r_0195  (cytosol)
   Genes: (TPS1 [YBR126C] and TPS2 [YDR074W] and TSL1 [YML100W]) or (TPS1 [YBR126C] and TPS2 [YDR074W] and TPS3 [YMR261C])

414. alpha,alpha-trehalose-phosphate synthase (UDP-forming) (No1) (r_0195No1)
   pmet_r_0195 + 1.76367e-06 prot_Q00764 + 1.76367e-06 prot_P31688 + 1.76367e-06 prot_P38427 -> alpha,alpha-trehalose 6-phosphate + H+ + UDP  (cytosol)
   Genes: TPS1 [YBR126C] and TPS2 [YDR074W] and TSL1 [YML100W]

415. trehalose-phosphatase (arm) (arm_r_1051)
   alpha,alpha-trehalose 6-phosphate + H2O -> pmet_r_1051  (cytosol)
   Genes: (TPS1 [YBR126C] and TPS2 [YDR074W] and TSL1 [YML100W]) or (TPS1 [YBR126C] and TPS2 [YDR074W] and TPS3 [YMR261C])

416. trehalose-phosphatase (No1) (r_1051No1)
   1.76367e-06 prot_Q00764 + 1.76367e-06 prot_P31688 + 1.76367e-06 prot_P38427 + pmet_r_1051 -> phosphate + trehalose  (cytosol)
   Genes: TPS1 [YBR126C] and TPS2 [YDR074W] and TSL1 [YML100W]

417. alpha,alpha-trehalase (No1) (r_0194No1)
   H2O + trehalose + 0.000289662 prot_P32356 -> 2 D-glucose  (cytosol)
   Genes: NTH1 [YDR001C]

418. beta-glucosidase (methyl-alpha-D-glucoside) (reversible) (r_4390_REV)
   D-glucose + methanol -> H2O + methyl alpha-D-glucopyranoside  (cytosol)

419. beta-glucosidase (methyl-alpha-D-glucoside) (r_4390)
   H2O + methyl alpha-D-glucopyranoside -> D-glucose + methanol  (cytosol)

420. hexokinase (D-glucose:ATP) (arm) (arm_r_0534)
   ATP + D-glucose -> pmet_r_0534  (cytosol)
   Genes: NGK1 [YLR446W] or GLK1 [YCL040W] or HXK1 [YFR053C] or HXK2 [YGL253W]

421. hexokinase (D-glucose:ATP) (No1) (r_0534No1)
   0.000166334 prot_Q06204 + pmet_r_0534 -> ADP + D-glucose 6-phosphate + H+  (cytosol)
   Genes: NGK1 [YLR446W]

422. glucose-6-phosphate isomerase (No1) (r_0467No1)
   D-glucose 6-phosphate + 4.05515e-07 prot_P12709 -> D-fructose 6-phosphate  (cytosol)
   Genes: PGI1 [YBR196C]

423. mannose-6-phosphate isomerase (reversible) (No1) (r_0723_REVNo1)
   D-fructose 6-phosphate + 1.97006e-06 prot_P29952 -> D-mannose 6-phosphate  (cytosol)
   Genes: PMI40 [YER003C]

424. mannose-6-phosphate isomerase (No1) (r_0723No1)
   D-mannose 6-phosphate + 1.38889e-05 prot_P29952 -> D-fructose 6-phosphate  (cytosol)
   Genes: PMI40 [YER003C]

425. transaldolase (reversible) (arm) (arm_r_1048_REV)
   D-erythrose 4-phosphate + D-fructose 6-phosphate -> pmet_r_1048_REV  (cytosol)
   Genes: NQM1 [YGR043C] or TAL1 [YLR354C]

426. transaldolase (reversible) (No1) (r_1048_REVNo1)
   1.213e-05 prot_P53228 + pmet_r_1048_REV -> glyceraldehyde 3-phosphate + sedoheptulose 7-phosphate  (cytosol)
   Genes: NQM1 [YGR043C]

427. D-ribose 5-phosphate,D-glyceraldehyde 3-phosphate pyridoxal 5-phosphate-lyase (glutamine-hydrolyzing) (arm) (arm_r_4211)
   glyceraldehyde 3-phosphate + L-glutamine + aldehydo-D-ribose 5-phosphate -> pmet_r_4211  (cytosol)
   Genes: SNO3 [YFL060C] or SNO2 [YNL334C]

428. D-ribose 5-phosphate,D-glyceraldehyde 3-phosphate pyridoxal 5-phosphate-lyase (glutamine-hydrolyzing) (No1) (r_4211No1)
   4.44516e-08 prot_P43544 + pmet_r_4211 -> H+ + 3 H2O + L-glutamate + phosphate + pyridoxal 5'-phosphate  (cytosol)
   Genes: SNO3 [YFL060C]

429. glutamine synthetase (No1) (r_0476No1)
   ammonium + ATP + L-glutamate + 5.27093e-06 prot_P32288 -> ADP + H+ + L-glutamine + phosphate  (cytosol)
   Genes: GLN1 [YPR035W]

430. 4-amino-4-deoxychorismate synthase (No1) (r_0066No1)
   chorismate + L-glutamine + 0.0163399 prot_P37254 -> 4-amino-4-deoxychorismate + L-glutamate  (cytosol)
   Genes: ABZ1 [YNR033W]

431. 4-aminobenzoate synthase (No1) (r_0067No1)
   4-amino-4-deoxychorismate + 0.0100644 prot_Q03266 -> 4-aminobenzoate + H+ + pyruvate  (cytosol)
   Genes: ABZ2 [YMR289W]

432. pyruvate decarboxylase (arm) (arm_r_0959)
   H+ + pyruvate -> pmet_r_0959  (cytosol)
   Genes: PDC6 [YGR087C] or PDC1 [YLR044C] or PDC5 [YLR134W]

433. pyruvate decarboxylase (No1) (r_0959No1)
   4.48029e-06 prot_P26263 + pmet_r_0959 -> acetaldehyde + CO2  (cytosol)
   Genes: PDC6 [YGR087C]

434. pyruvate decarboxylase (No2) (r_0959No2)
   1.91571e-06 prot_P06169 + pmet_r_0959 -> acetaldehyde + CO2  (cytosol)
   Genes: PDC1 [YLR044C]

435. pyruvate decarboxylase (No3) (r_0959No3)
   4.48029e-06 prot_P16467 + pmet_r_0959 -> acetaldehyde + CO2  (cytosol)
   Genes: PDC5 [YLR134W]

436. kynurenine aminotransferase (No1) (r_2112No1)
   L-kynurenine + pyruvate + 1.38198e-06 prot_P47039 -> L-alanine + kynurenic acid  (cytosol)
   Genes: BNA3 [YJL060W]

437. 8-amino-7-oxononanoate synthase (r_0094)
   L-alanine + pimeloyl-CoA -> 8-amino-7-oxononanoate + CO2 + CoA + 4 H+  (cytosol)
   Genes: YAR069W-A or YHR214W-F

438. adenosylmethionine-8-amino-7-oxononanoate transaminase (No1) (r_0146No1)
   8-amino-7-oxononanoate + S-adenosyl-L-methionine + 0.231481 prot_P50277 -> 7,8-diaminononanoate + S-adenosyl-4-methylthio-2-oxobutanoate  (cytosol)
   Genes: BIO3 [YNR058W]

439. dethiobiotin synthase (No1) (r_0335No1)
   7,8-diaminononanoate + ATP + CO2 + 0.198413 prot_P53630 -> ADP + dethiobiotin + 3 H+ + phosphate  (cytosol)
   Genes: BIO4 [YNR057C]

440. biotin synthase (No1) (r_0229No1)
   dethiobiotin + polysulphur + 0.505051 prot_P32451 -> biotin + 2 H+  (cytosol)
   Genes: BIO2 [YGR286C]

441. biotin-[acetyl-CoA-carboxylase] ligase (No1) (r_0230No1)
   ATP + biotin + H+ + 6.17284e-10 prot_P48445 -> biotinyl-5'-AMP + diphosphate  (cytosol)
   Genes: BPL1 [YDL141W]

442. biotin synthase (reversible) (No1) (r_0229_REVNo1)
   biotin + 2 H+ + 0.505051 prot_P32451 -> dethiobiotin + polysulphur  (cytosol)
   Genes: BIO2 [YGR286C]

443. dethiobiotin synthase (reversible) (No1) (r_0335_REVNo1)
   ADP + dethiobiotin + 3 H+ + phosphate + 0.198413 prot_P53630 -> 7,8-diaminononanoate + ATP + CO2  (cytosol)
   Genes: BIO4 [YNR057C]

444. adenosylmethionine-8-amino-7-oxononanoate transaminase (reversible) (No1) (r_0146_REVNo1)
   7,8-diaminononanoate + S-adenosyl-4-methylthio-2-oxobutanoate + 0.231481 prot_P50277 -> 8-amino-7-oxononanoate + S-adenosyl-L-methionine  (cytosol)
   Genes: BIO3 [YNR058W]

445. diphthine synthase (No1) (r_0359No1)
   2-(3-amino-3-carboxypropyl)-L-histidine + S-adenosyl-L-methionine + 3.96825e-05 prot_P32469 -> 2-[3-carboxy-3-(methylammonio)propyl]-L-histidine + H+ + S-adenosyl-L-homocysteine  (cytosol)
   Genes: DPH5 [YLR172C]

446. S-Adenosyl-L-methionine:protein-C-terminal-S-farnesyl-L-cysteine O-methyltransferase (reversible) (No1) (r_4233_REVNo1)
   S-adenosyl-L-homocysteine + Protein C-terminal S-farnesyl-L-cysteine methyl ester + 0.000613196 prot_P32584 -> S-adenosyl-L-methionine + Protein C-terminal S-farnesyl-L-cysteine  (cytosol)
   Genes: STE14 [YDR410C]

447. hnRNP arginine N-methyltransferase (No1) (r_0541No1)
   L-histidine + S-adenosyl-L-methionine + 3.96825e-05 prot_P38074 -> H+ + N(pros)-methyl-L-histidine + S-adenosyl-L-homocysteine  (cytosol)
   Genes: HMT1 [YBR034C]

448. S-adenosyl-L-methionine:carnosine N-methyltransferase (reversible) (No1) (r_4312_REVNo1)
   H+ + S-adenosyl-L-homocysteine + anserine + 0.00356125 prot_P53934 -> S-adenosyl-L-methionine + carnosine  (cytosol)
   Genes: YNL092W

449. homocysteine S-methyltransferase (arm) (arm_r_0544)
   L-homocysteine + S-adenosyl-L-methionine -> pmet_r_0544  (cytosol)
   Genes: MHT1 [YLL062C] or SAM4 [YPL273W]

450. homocysteine S-methyltransferase (No1) (r_0544No1)
   pmet_r_0544 + 0.000730994 prot_Q12525 -> H+ + L-methionine + S-adenosyl-L-homocysteine  (cytosol)
   Genes: MHT1 [YLL062C]

451. L-methionine:oxidized-thioredoxin S-oxidoreductase (No1) (r_4202No1)
   H2O + L-methionine + TRX1 disulphide + 1.98413e-05 prot_P36088 -> TRX1 + L-Methionine S-oxide  (cytosol)
   Genes: YKL069W

452. ribonucleoside-triphosphate reductase (CTP) (r_0971)
   CTP + TRX1 -> dCTP + H2O + TRX1 disulphide  (cytosol)
   Genes: TRX2 [YGR209C]

453. dCTP deaminase (No1) (r_0327No1)
   dCTP + H+ + H2O + 4.87329e-05 prot_P06773 -> ammonium + dUTP  (cytosol)
   Genes: DCD1 [YHR144C]

454. dUTP diphosphatase (arm) (arm_r_0364)
   dUTP + H2O -> pmet_r_0364  (cytosol)
   Genes: HAM1 [YJR069C] or DUT1 [YBR252W]

455. dUTP diphosphatase (No1) (r_0364No1)
   pmet_r_0364 + 6.18659e-07 prot_P47119 -> diphosphate + dUMP + H+  (cytosol)
   Genes: HAM1 [YJR069C]

456. 5'-nucleotidase (dUMP) (r_1618)
   dUMP + H2O -> 2'-deoxyuridine + phosphate  (cytosol)

457. deoxyuridine kinase (ATP:deoxyuridine) (r_1734)
   2'-deoxyuridine + ATP -> ADP + dUMP + H+  (cytosol)

458. thymidylate synthase (No1) (r_1045No1)
   5,10-methylenetetrahydrofolate + dUMP + 5.78704e-06 prot_P06785 -> dihydrofolic acid + dTMP  (cytosol)
   Genes: CDC21 [YOR074C]

459. 5'-nucleotidase (dTMP) (r_1617)
   dTMP + H2O -> phosphate + thymidine  (cytosol)

460. thymidine kinase (ATP:thymidine) (r_2074)
   ATP + thymidine -> ADP + dTMP + H+  (cytosol)

461. dTMP kinase (No1) (r_0363No1)
   ATP + dTMP + 8.16993e-05 prot_P00572 -> ADP + dTDP  (cytosol)
   Genes: CDC8 [YJR057W]

462. nucleoside diphosphate kinase (No1) (r_0799No1)
   ATP + dTDP + 2.08855e-05 prot_P36010 -> ADP + dTTP  (cytosol)
   Genes: YNK1 [YKL067W]

463. dTTP diphosphohydrolase (No1) (r_4268No1)
   dTTP + H2O + 6.45995e-06 prot_P47119 -> diphosphate + dTMP + H+  (cytosol)
   Genes: HAM1 [YJR069C]

464. uridylate kinase (dUMP) (No1) (r_1079No1)
   ATP + dUMP + 4.78927e-05 prot_P15700 -> ADP + dUDP  (cytosol)
   Genes: URA6 [YKL024C]

465. nucleoside diphosphate kinase (No1) (r_0803No1)
   ATP + dUDP + 1.05219e-06 prot_P36010 -> ADP + dUTP  (cytosol)
   Genes: YNK1 [YKL067W]

466. nucleoside diphosphate kinase (reversible) (No1) (r_0803_REVNo1)
   ADP + dUTP + 2.08855e-05 prot_P36010 -> ATP + dUDP  (cytosol)
   Genes: YNK1 [YKL067W]

467. dCMP deaminase (reversible) (No1) (r_0326_REVNo1)
   ammonium + dUMP + 1.98413e-07 prot_P06773 -> dCMP + H+ + H2O  (cytosol)
   Genes: DCD1 [YHR144C]

468. 5'-nucleotidase (dCMP) (r_1615)
   dCMP + H2O -> deoxycytidine + phosphate  (cytosol)

469. deoxycytidine deaminase (No1) (r_0329No1)
   deoxycytidine + H+ + H2O + 9.34775e-05 prot_Q06549 -> 2'-deoxyuridine + ammonium  (cytosol)
   Genes: CDD1 [YLR245C]

470. cytidylate kinase (dCMP) (r_1704)
   ATP + dCMP -> ADP + dCDP  (cytosol)

471. cytidylate kinase (dCMP) (reversible) (r_1704_REV)
   ADP + dCDP -> ATP + dCMP  (cytosol)

472. dCMP deaminase (No1) (r_0326No1)
   dCMP + H+ + H2O + 1.98413e-07 prot_P06773 -> ammonium + dUMP  (cytosol)
   Genes: DCD1 [YHR144C]

473. nucleoside diphosphate kinase (No1) (r_0797No1)
   ATP + dCDP + 1.05219e-06 prot_P36010 -> ADP + dCTP  (cytosol)
   Genes: YNK1 [YKL067W]

474. dUTP diphosphatase (No2) (r_0364No2)
   pmet_r_0364 + 2.89352e-05 prot_P33317 -> diphosphate + dUMP + H+  (cytosol)
   Genes: DUT1 [YBR252W]

475. ribonucleoside-triphosphate reductase (GTP) (r_0972)
   GTP + TRX1 -> dGTP + H2O + TRX1 disulphide  (cytosol)
   Genes: TRX2 [YGR209C]

476. nucleoside-triphosphatase (dGTP) (r_1975)
   dGTP + H2O -> dGDP + H+ + phosphate  (cytosol)

477. nucleoside-diphosphatase (dGDP) (r_1974)
   dGDP + H2O -> dGMP + H+ + phosphate  (cytosol)

478. 5'-nucleotidase (dGMP) (r_1616)
   dGMP + H2O -> 2'-deoxyguanosine + phosphate  (cytosol)

479. deoxyguanylate kinase (dGMP:ATP) (No1) (r_0330No1)
   ATP + dGMP + 3.08642e-06 prot_P15454 -> ADP + dGDP  (cytosol)
   Genes: GUK1 [YDR454C]

480. nucleoside diphosphate kinase (No1) (r_0798No1)
   ATP + dGDP + 1.05219e-06 prot_P36010 -> ADP + dGTP  (cytosol)
   Genes: YNK1 [YKL067W]

481. 2'-Deoxyguanosine 5'-triphosphate diphosphohydrolase (No1) (r_4267No1)
   dGTP + H2O + 6.18659e-07 prot_P47119 -> dGMP + diphosphate + H+  (cytosol)
   Genes: HAM1 [YJR069C]

482. deoxyguanylate kinase (dGMP:ATP) (reversible) (No1) (r_0330_REVNo1)
   ADP + dGDP + 7.0502e-07 prot_P15454 -> ATP + dGMP  (cytosol)
   Genes: GUK1 [YDR454C]

483. ribonucleoside-triphosphate reductase (UTP) (r_0973)
   UTP + TRX1 -> dUTP + H2O + TRX1 disulphide  (cytosol)
   Genes: TRX2 [YGR209C]

484. hydrogen peroxide reductase (thioredoxin) (arm) (arm_r_0550)
   hydrogen peroxide + TRX1 -> pmet_r_0550  (cytosol)
   Genes: (TSA2 [YDR453C] and TRX2 [YGR209C]) or (TSA2 [YDR453C] and TRX1 [YLR043C])

485. hydrogen peroxide reductase (thioredoxin) (No1) (r_0550No1)
   pmet_r_0550 + 2.90259e-07 prot_Q04120 + 2.90259e-07 prot_P22803 -> 2 H2O + TRX1 disulphide  (cytosol)
   Genes: TSA2 [YDR453C] and TRX2 [YGR209C]

486. hydrogen peroxide reductase (thioredoxin) (No2) (r_0550No2)
   pmet_r_0550 + 2.90259e-07 prot_Q04120 + 2.90259e-07 prot_P22217 -> 2 H2O + TRX1 disulphide  (cytosol)
   Genes: TSA2 [YDR453C] and TRX1 [YLR043C]

487. phosphoadenylyl-sulfate reductase (thioredoxin) (arm) (arm_r_0883)
   3'-phospho-5'-adenylyl sulfate + TRX1 -> pmet_r_0883  (cytosol)
   Genes: (TRX2 [YGR209C] and MET16 [YPR167C]) or (TRX1 [YLR043C] and MET16 [YPR167C])

488. phosphoadenylyl-sulfate reductase (thioredoxin) (No1) (r_0883No1)
   7.93651e-05 prot_P22803 + pmet_r_0883 + 7.93651e-05 prot_P18408 -> adenosine 3',5'-bismonophosphate + 2 H+ + sulphite + TRX1 disulphide  (cytosol)
   Genes: TRX2 [YGR209C] and MET16 [YPR167C]

489. 3',5'-bisphosphate nucleotidase (No1) (r_0032No1)
   adenosine 3',5'-bismonophosphate + H2O + 2.52525e-05 prot_P32179 -> AMP + phosphate  (cytosol)
   Genes: MET22 [YOL064C]

490. sulfite reductase (NADPH2) (No1) (r_1027No1)
   5 H+ + 3 NADPH + sulphite + 1.78063e-06 prot_P39692 + 1.78063e-06 prot_P47169 -> 3 H2O + hydrogen sulfide + 3 NADP(+)  (cytosol)
   Genes: MET10 [YFR030W] and MET5 [YJR137C]

491. Hydrogen sulfide oxidation (r_4481)
   hydrogen sulfide + 2 oxygen -> H+ + sulphate  (cytosol)

492. sulfate adenylyltransferase (No1) (r_1025No1)
   ATP + H+ + sulphate + 1.13843e-05 prot_P08536 -> 5'-adenylyl sulfate + diphosphate  (cytosol)
   Genes: MET3 [YJR010W]

493. adenylyl-sulfate kinase (No1) (r_0154No1)
   5'-adenylyl sulfate + ATP + 6.31313e-05 prot_Q02196 -> 3'-phospho-5'-adenylyl sulfate + ADP + H+  (cytosol)
   Genes: MET14 [YKL001C]

494. sulfate adenylyltransferase (ADP) (No1) (r_1026No1)
   ADP + H+ + sulphate + 2.89352e-06 prot_P16550 -> 5'-adenylyl sulfate + phosphate  (cytosol)
   Genes: APA1 [YCL050C]

495. cysteine synthase (No1) (r_0312No1)
   hydrogen sulfide + O-acetyl-L-serine + 1.19732e-06 prot_P06106 -> acetate + H+ + L-cysteine  (cytosol)
   Genes: MET17 [YLR303W]

496. O-acetylhomoserine (thiol)-lyase (No1) (r_0813No1)
   hydrogen sulfide + O-acetyl-L-homoserine + 2.31481e-05 prot_P06106 -> acetate + H+ + L-homocysteine  (cytosol)
   Genes: MET17 [YLR303W]

497. O4-succinyl-L-homoserine:hydrogen sulfide S-(3-amino-3-carboxypropyl)transferase; O-succinyl-L-homoserine succinate-lyase (adding hydrogen sulfide) (reversible) (arm) (arm_r_4484_REV)
   L-homocysteine + succinate -> pmet_r_4484_REV  (cytosol)
   Genes: STR2 [YJR130C] or HSU1 [YLL058W] or YML082W

498. O4-succinyl-L-homoserine:hydrogen sulfide S-(3-amino-3-carboxypropyl)transferase; O-succinyl-L-homoserine succinate-lyase (adding hydrogen sulfide) (reversible) (No1) (r_4484_REVNo1)
   2.29568e-06 prot_P47164 + pmet_r_4484_REV -> hydrogen sulfide + O-succinyl-L-homoserine  (cytosol)
   Genes: STR2 [YJR130C]

499. O4-succinyl-L-homoserine:hydrogen sulfide S-(3-amino-3-carboxypropyl)transferase; O-succinyl-L-homoserine succinate-lyase (adding hydrogen sulfide) (arm) (arm_r_4484)
   hydrogen sulfide + O-succinyl-L-homoserine -> pmet_r_4484  (cytosol)
   Genes: STR2 [YJR130C] or HSU1 [YLL058W] or YML082W

500. O4-succinyl-L-homoserine:hydrogen sulfide S-(3-amino-3-carboxypropyl)transferase; O-succinyl-L-homoserine succinate-lyase (adding hydrogen sulfide) (No1) (r_4484No1)
   2.29568e-06 prot_P47164 + pmet_r_4484 -> L-homocysteine + succinate  (cytosol)
   Genes: STR2 [YJR130C]

501. O4-succinyl-L-homoserine:hydrogen sulfide S-(3-amino-3-carboxypropyl)transferase; O-succinyl-L-homoserine succinate-lyase (adding hydrogen sulfide) (No2) (r_4484No2)
   2.29568e-06 prot_Q12198 + pmet_r_4484 -> L-homocysteine + succinate  (cytosol)
   Genes: HSU1 [YLL058W]

502. O4-succinyl-L-homoserine:hydrogen sulfide S-(3-amino-3-carboxypropyl)transferase; O-succinyl-L-homoserine succinate-lyase (adding hydrogen sulfide) (No3) (r_4484No3)
   2.29568e-06 prot_Q04533 + pmet_r_4484 -> L-homocysteine + succinate  (cytosol)
   Genes: YML082W

503. O-Succinyl-L-homoserine succinate-lyase (deaminating; 2-oxobutanoate-forming) (arm) (arm_r_4274)
   H2O + O-succinyl-L-homoserine -> pmet_r_4274  (cytosol)
   Genes: HSU1 [YLL058W] or YML082W

504. O-Succinyl-L-homoserine succinate-lyase (deaminating; 2-oxobutanoate-forming) (No1) (r_4274No1)
   2.29568e-06 prot_Q12198 + pmet_r_4274 -> 2-oxobutanoate + ammonium + H+ + succinate  (cytosol)
   Genes: HSU1 [YLL058W]

505. O-Succinyl-L-homoserine succinate-lyase (deaminating; 2-oxobutanoate-forming) (No2) (r_4274No2)
   2.29568e-06 prot_Q04533 + pmet_r_4274 -> 2-oxobutanoate + ammonium + H+ + succinate  (cytosol)
   Genes: YML082W

506. O4-succinyl-L-homoserine:hydrogen sulfide S-(3-amino-3-carboxypropyl)transferase; O-succinyl-L-homoserine succinate-lyase (adding hydrogen sulfide) (reversible) (No2) (r_4484_REVNo2)
   2.29568e-06 prot_Q12198 + pmet_r_4484_REV -> hydrogen sulfide + O-succinyl-L-homoserine  (cytosol)
   Genes: HSU1 [YLL058W]

507. O4-succinyl-L-homoserine:hydrogen sulfide S-(3-amino-3-carboxypropyl)transferase; O-succinyl-L-homoserine succinate-lyase (adding hydrogen sulfide) (reversible) (No3) (r_4484_REVNo3)
   2.29568e-06 prot_Q04533 + pmet_r_4484_REV -> hydrogen sulfide + O-succinyl-L-homoserine  (cytosol)
   Genes: YML082W

508. NADPH2:quinone oxidoreductase (reversible) (No1) (r_4158_REVNo1)
   NADP(+) + 2 1,4-benzosemiquinone + 6.66134e-05 prot_P38230 -> H+ + NADPH + 2 quinone  (cytosol)
   Genes: ZTA1 [YBR046C]

509. NADPH2:quinone oxidoreductase (No1) (r_4158No1)
   H+ + NADPH + 2 quinone + 6.66134e-05 prot_P38230 -> NADP(+) + 2 1,4-benzosemiquinone  (cytosol)
   Genes: ZTA1 [YBR046C]

510. Fe(II):NADP+ oxidoreductase (reversible) (arm) (arm_r_4275_REV)
   H+ + 2 iron(2+) + NADP(+) -> pmet_r_4275_REV  (cytosol)
   Genes: FRE8 [YLR047C] or FRE2 [YKL220C] or FRE1 [YLR214W] or FRE4 [YNR060W] or FRE7 [YOL152W] or FRE3 [YOR381W] or FRE5 [YOR384W]

511. phosphoadenylyl-sulfate reductase (thioredoxin) (No2) (r_0883No2)
   7.93651e-05 prot_P22217 + pmet_r_0883 + 7.93651e-05 prot_P18408 -> adenosine 3',5'-bismonophosphate + 2 H+ + sulphite + TRX1 disulphide  (cytosol)
   Genes: TRX1 [YLR043C] and MET16 [YPR167C]

512. ribonucleotide reductase (arm) (arm_r_0974)
   ADP + TRX1 -> pmet_r_0974  (cytosol)
   Genes: RNR1 [YER070W] or RNR4 [YGR180C] or RNR3 [YIL066C] or RNR2 [YJL026W]

513. ribonucleotide reductase (No1) (r_0974No1)
   pmet_r_0974 + 0.000957854 prot_P21524 -> dADP + H2O + TRX1 disulphide  (cytosol)
   Genes: RNR1 [YER070W]

514. ribonucleotide reductase (No2) (r_0974No2)
   pmet_r_0974 + 0.000957854 prot_P49723 -> dADP + H2O + TRX1 disulphide  (cytosol)
   Genes: RNR4 [YGR180C]

515. ribonucleotide reductase (No3) (r_0974No3)
   pmet_r_0974 + 0.000957854 prot_P21672 -> dADP + H2O + TRX1 disulphide  (cytosol)
   Genes: RNR3 [YIL066C]

516. ribonucleotide reductase (No4) (r_0974No4)
   pmet_r_0974 + 0.000957854 prot_P09938 -> dADP + H2O + TRX1 disulphide  (cytosol)
   Genes: RNR2 [YJL026W]

517. ribonucleotide reductase (arm) (arm_r_0976)
   CDP + TRX1 -> pmet_r_0976  (cytosol)
   Genes: RNR1 [YER070W] or RNR4 [YGR180C] or RNR3 [YIL066C] or RNR2 [YJL026W]

518. ribonucleotide reductase (No1) (r_0976No1)
   0.000957854 prot_P21524 + pmet_r_0976 -> dCDP + H2O + TRX1 disulphide  (cytosol)
   Genes: RNR1 [YER070W]

519. ribonucleotide reductase (No2) (r_0976No2)
   0.000957854 prot_P49723 + pmet_r_0976 -> dCDP + H2O + TRX1 disulphide  (cytosol)
   Genes: RNR4 [YGR180C]

520. ribonucleotide reductase (No3) (r_0976No3)
   0.000957854 prot_P21672 + pmet_r_0976 -> dCDP + H2O + TRX1 disulphide  (cytosol)
   Genes: RNR3 [YIL066C]

521. ribonucleotide reductase (No4) (r_0976No4)
   0.000957854 prot_P09938 + pmet_r_0976 -> dCDP + H2O + TRX1 disulphide  (cytosol)
   Genes: RNR2 [YJL026W]

522. ribonucleotide reductase (arm) (arm_r_0978)
   GDP + TRX1 -> pmet_r_0978  (cytosol)
   Genes: RNR1 [YER070W] or RNR4 [YGR180C] or RNR3 [YIL066C] or RNR2 [YJL026W]

523. ribonucleotide reductase (No1) (r_0978No1)
   0.000957854 prot_P21524 + pmet_r_0978 -> dGDP + H2O + TRX1 disulphide  (cytosol)
   Genes: RNR1 [YER070W]

524. ribonucleotide reductase (No2) (r_0978No2)
   0.000957854 prot_P49723 + pmet_r_0978 -> dGDP + H2O + TRX1 disulphide  (cytosol)
   Genes: RNR4 [YGR180C]

525. ribonucleotide reductase (No3) (r_0978No3)
   0.000957854 prot_P21672 + pmet_r_0978 -> dGDP + H2O + TRX1 disulphide  (cytosol)
   Genes: RNR3 [YIL066C]

526. ribonucleotide reductase (No4) (r_0978No4)
   0.000957854 prot_P09938 + pmet_r_0978 -> dGDP + H2O + TRX1 disulphide  (cytosol)
   Genes: RNR2 [YJL026W]

527. L-methionine:thioredoxin-disulfide S-oxidoreductase (reversible) (No1) (r_4186_REVNo1)
   TRX1 + L-methionine (S)-S-oxide + 1.55039e-05 prot_P40029 -> H2O + L-methionine + TRX1 disulphide  (cytosol)
   Genes: MXR1 [YER042W]

528. L-methionine:oxidized-thioredoxin S-oxidoreductase (reversible) (No1) (r_4202_REVNo1)
   TRX1 + L-Methionine S-oxide + 1.98413e-05 prot_P36088 -> H2O + L-methionine + TRX1 disulphide  (cytosol)
   Genes: YKL069W

529. homocysteine S-methyltransferase (No2) (r_0544No2)
   pmet_r_0544 + 0.000730994 prot_Q08985 -> H+ + L-methionine + S-adenosyl-L-homocysteine  (cytosol)
   Genes: SAM4 [YPL273W]

530. nicotinamide N-methyltransferase (No1) (r_0782No1)
   nicotinamide + S-adenosyl-L-methionine + 3.96825e-05 prot_Q05874 -> 1-methylnicotinamide + S-adenosyl-L-homocysteine  (cytosol)
   Genes: NNT1 [YLR285W]

531. S-adenosyl-methionine delta-24-sterol-c-methyltransferase (No1) (r_0986No1)
   S-adenosyl-L-methionine + zymosterol + 0.0252525 prot_P25087 -> fecosterol + H+ + S-adenosyl-L-homocysteine  (cytosol)
   Genes: ERG6 [YML008C]

532. C-8 sterol isomerase (No1) (r_0243No1)
   fecosterol + 1.66334e-08 prot_P32352 -> episterol  (cytosol)
   Genes: ERG2 [YMR202W]

533. C-5 sterol desaturase (No1) (r_0242No1)
   episterol + H+ + NADPH + oxygen + 0.0185185 prot_P32353 -> ergosta-5,7,24(28)-trien-3beta-ol + 2 H2O + NADP(+)  (cytosol)
   Genes: ERG3 [YLR056W]

534. C-22 sterol desaturase (NADP) (No1) (r_0233No1)
   ergosta-5,7,24(28)-trien-3beta-ol + H+ + NADPH + oxygen + 0.0185185 prot_P54781 -> ergosta-5,7,22,24(28)-tetraen-3beta-ol + 2 H2O + NADP(+)  (cytosol)
   Genes: ERG5 [YMR015C]

535. trans-aconitate 3-methyltransferase (No1) (r_1046No1)
   S-adenosyl-L-methionine + trans-aconitate + 3.96825e-05 prot_P32643 -> (2E)-3-(methoxycarbonyl)pent-2-enedioic acid + S-adenosyl-L-homocysteine  (cytosol)
   Genes: TMT1 [YER175C]

536. uroporphyrinogen methyltransferase (No1) (r_1082No1)
   2 S-adenosyl-L-methionine + uroporphyrinogen III + 7.30994e-06 prot_P36150 -> H+ + precorrin-2 + 2 S-adenosyl-L-homocysteine  (cytosol)
   Genes: MET1 [YKR069W]

537. sirohydrochlorin dehydrogenase (No1) (r_0998No1)
   NAD + precorrin-2 + 1.20217e-05 prot_P15807 -> H+ + NADH + sirohydrochlorin  (cytosol)
   Genes: MET8 [YBR213W]

538. sirohydrochlorin ferrochetalase (No1) (r_0999No1)
   iron(2+) + sirohydrochlorin + 1.20217e-05 prot_P15807 -> 3 H+ + siroheme  (cytosol)
   Genes: MET8 [YBR213W]

539. Cytochrome c lysine N-methyltransferase 1 (EC 2.1.1.59) (No1) (r_4192No1)
   S-adenosyl-L-methionine + [cytochrome c]-L-lysine + 1.46856 prot_P38818 -> H+ + S-adenosyl-L-homocysteine + [cytochrome c]-N6-methyl-L-lysine  (cytosol)
   Genes: CTM1 [YHR109W]

540. S-Adenosyl-L-methionine:protein-C-terminal-S-farnesyl-L-cysteine O-methyltransferase (No1) (r_4233No1)
   S-adenosyl-L-methionine + Protein C-terminal S-farnesyl-L-cysteine + 0.000222222 prot_P32584 -> S-adenosyl-L-homocysteine + Protein C-terminal S-farnesyl-L-cysteine methyl ester  (cytosol)
   Genes: STE14 [YDR410C]

541. S-adenosyl-L-methionine:carnosine N-methyltransferase (No1) (r_4312No1)
   S-adenosyl-L-methionine + carnosine + 0.00356125 prot_P53934 -> H+ + S-adenosyl-L-homocysteine + anserine  (cytosol)
   Genes: YNL092W

542. g-glutamyltransferase (No1) (r_0457No1)
   glutathione + L-alanine + 1.54321e-06 prot_Q05902 -> L-cysteinylglycine + L-gamma-glutamyl-L-alanine  (cytosol)
   Genes: ECM38 [YLR299W]

543. Deaminated glutathione amidase (dGSH amidase) (EC 3.5.1.-) (Nitrilase homolog 1) (reversible) (No1) (r_4260_REVNo1)
   2-oxoglutarate + L-cysteinylglycine + 1.72533e-06 prot_P47016 -> H2O + N-(4-oxoglutarate)-L-cysteinylglycine  (cytosol)
   Genes: NIT2 [YJL126W]

544. Deaminated glutathione amidase (dGSH amidase) (EC 3.5.1.-) (Nitrilase homolog 1) (No1) (r_4260No1)
   H2O + N-(4-oxoglutarate)-L-cysteinylglycine + 1.72533e-06 prot_P47016 -> 2-oxoglutarate + L-cysteinylglycine  (cytosol)
   Genes: NIT2 [YJL126W]

545. ornithine transaminase (No1) (r_0819No1)
   2-oxoglutarate + ornithine + 2.85339e-06 prot_P07991 -> L-glutamate + L-glutamic 5-semialdehyde  (cytosol)
   Genes: CAR2 [YLR438W]

546. glutamyl-tRNA synthetase (No1) (r_0479No1)
   ATP + L-glutamate + tRNA(Glu) + 6.06364e-05 prot_P46655 -> AMP + diphosphate + Glu-tRNA(Glu)  (cytosol)
   Genes: GUS1 [YGL245W]

547. histidinol-phosphate transaminase (No1) (r_0538No1)
   3-(imidazol-4-yl)-2-oxopropyl dihydrogen phosphate + L-glutamate + 8.96057e-08 prot_P07172 -> 2-oxoglutarate + L-histidinol phosphate  (cytosol)
   Genes: HIS5 [YIL116W]

548. phenylalanine transaminase (No1) (r_0851No1)
   2-oxoglutarate + L-phenylalanine + 2.31481e-07 prot_P53090 -> keto-phenylpyruvate + L-glutamate  (cytosol)
   Genes: ARO8 [YGL202W]

549. phenylpyruvate decarboxylase (No1) (r_0854No1)
   H+ + keto-phenylpyruvate + 4.87329e-07 prot_Q06408 -> CO2 + phenylacetaldehyde  (cytosol)
   Genes: ARO10 [YDR380W]

550. aldehyde dehydrogenase (2-phenylethanol, NAD) (arm) (arm_r_0169)
   H+ + NADH + phenylacetaldehyde -> pmet_r_0169  (cytosol)
   Genes: ADH5 [YBR145W] or SFA1 [YDL168W] or ADH1 [YOL086C]

551. aldehyde dehydrogenase (2-phenylethanol, NAD) (No1) (r_0169No1)
   3.12813e-05 prot_P38113 + pmet_r_0169 -> 2-phenylethanol + NAD  (cytosol)
   Genes: ADH5 [YBR145W]

552. alcohol acetyltransferase (phenylethanol alcohol) (arm) (arm_r_0162)
   2-phenylethanol + acetyl-CoA -> pmet_r_0162  (cytosol)
   Genes: ATF2 [YGR177C] or ATF1 [YOR377W]

553. alcohol acetyltransferase (phenylethanol alcohol) (No1) (r_0162No1)
   7.14082e-08 prot_P53296 + pmet_r_0162 -> CoA + phenethyl acetate  (cytosol)
   Genes: ATF2 [YGR177C]

554. alcohol acetyltransferase (phenylethanol alcohol) (No2) (r_0162No2)
   7.14082e-08 prot_P40353 + pmet_r_0162 -> CoA + phenethyl acetate  (cytosol)
   Genes: ATF1 [YOR377W]

555. aldehyde dehydrogenase (2-phenylethanol, NAD) (No2) (r_0169No2)
   8.05153e-06 prot_P32771 + pmet_r_0169 -> 2-phenylethanol + NAD  (cytosol)
   Genes: SFA1 [YDL168W]

556. aldehyde dehydrogenase (2-phenylethanol, NAD) (No3) (r_0169No3)
   3.08642e-07 prot_P00330 + pmet_r_0169 -> 2-phenylethanol + NAD  (cytosol)
   Genes: ADH1 [YOL086C]

557. aldehyde dehydrogenase (2-phenylethanol, NADP) (arm) (arm_r_0171)
   H+ + NADPH + phenylacetaldehyde -> pmet_r_0171  (cytosol)
   Genes: ADH7 [YCR105W] or ADH6 [YMR318C]

558. aldehyde dehydrogenase (2-phenylethanol, NADP) (No1) (r_0171No1)
   4.2735e-05 prot_P25377 + pmet_r_0171 -> 2-phenylethanol + NADP(+)  (cytosol)
   Genes: ADH7 [YCR105W]

559. aldehyde dehydrogenase (2-phenylethanol, NADP) (No2) (r_0171No2)
   3.08642e-07 prot_Q04894 + pmet_r_0171 -> 2-phenylethanol + NADP(+)  (cytosol)
   Genes: ADH6 [YMR318C]

560. aldehyde dehydrogenase (phenylacetaldehyde, NAD) (arm) (arm_r_0185)
   H2O + NAD + phenylacetaldehyde -> pmet_r_0185  (cytosol)
   Genes: ALD3 [YMR169C] or ALD2 [YMR170C]

561. aldehyde dehydrogenase (phenylacetaldehyde, NAD) (No1) (r_0185No1)
   5.55556e-06 prot_P54114 + pmet_r_0185 -> 2 H+ + NADH + phenylacetic acid  (cytosol)
   Genes: ALD3 [YMR169C]

562. R06790 (r_4568)
   H+ + phenylacetic acid -> 4-hydroxyphenyl acetate  (cytosol)

563. 2-phenylacetamide amidohydrolase (reversible) (No1) (r_4227_REVNo1)
   ammonium + phenylacetic acid + 3.84947e-08 prot_P22580 -> H2O + 2-Phenylacetamide  (cytosol)
   Genes: AMD2 [YDR242W]

564. 2-phenylacetamide amidohydrolase (No1) (r_4227No1)
   H2O + 2-Phenylacetamide + 3.84947e-08 prot_P22580 -> ammonium + phenylacetic acid  (cytosol)
   Genes: AMD2 [YDR242W]

565. aldehyde dehydrogenase (phenylacetaldehyde, NAD) (No2) (r_0185No2)
   8.76271e-06 prot_P47771 + pmet_r_0185 -> 2 H+ + NADH + phenylacetic acid  (cytosol)
   Genes: ALD2 [YMR170C]

566. tryptophan transaminase (No1) (r_2118No1)
   keto-phenylpyruvate + L-tryptophan + 7.93651e-07 prot_P38840 -> indole-3-pyruvate + L-phenylalanine  (cytosol)
   Genes: ARO9 [YHR137W]

567. indole-3-pyruvate decarboxylase (arm) (arm_r_0567)
   H+ + indole-3-pyruvate -> pmet_r_0567  (cytosol)
   Genes: PDC6 [YGR087C] or PDC1 [YLR044C] or PDC5 [YLR134W]

568. indole-3-pyruvate decarboxylase (No1) (r_0567No1)
   4.48029e-06 prot_P26263 + pmet_r_0567 -> CO2 + indol-3-ylacetaldehyde  (cytosol)
   Genes: PDC6 [YGR087C]

569. aldehyde dehydrogenase (tryptophol, NAD) (arm) (arm_r_0186)
   H+ + indol-3-ylacetaldehyde + NADH -> pmet_r_0186  (cytosol)
   Genes: ADH5 [YBR145W] or SFA1 [YDL168W] or ADH1 [YOL086C]

570. aldehyde dehydrogenase (tryptophol, NAD) (No1) (r_0186No1)
   3.12813e-05 prot_P38113 + pmet_r_0186 -> NAD + tryptophol  (cytosol)
   Genes: ADH5 [YBR145W]

571. aldehyde dehydrogenase (tryptophol, NAD) (No2) (r_0186No2)
   8.05153e-06 prot_P32771 + pmet_r_0186 -> NAD + tryptophol  (cytosol)
   Genes: SFA1 [YDL168W]

572. aldehyde dehydrogenase (tryptophol, NAD) (No3) (r_0186No3)
   3.08642e-07 prot_P00330 + pmet_r_0186 -> NAD + tryptophol  (cytosol)
   Genes: ADH1 [YOL086C]

573. Indole-3-acetaldehyde:NAD+ oxidoreductase (No1) (r_4294No1)
   H2O + indol-3-ylacetaldehyde + NAD + 4.11523e-06 prot_Q04458 -> 2 H+ + indole-3-acetate + NADH  (cytosol)
   Genes: HFD1 [YMR110C]

574. indole-3-pyruvate decarboxylase (No2) (r_0567No2)
   1.91571e-06 prot_P06169 + pmet_r_0567 -> CO2 + indol-3-ylacetaldehyde  (cytosol)
   Genes: PDC1 [YLR044C]

575. indole-3-pyruvate decarboxylase (No3) (r_0567No3)
   4.48029e-06 prot_P16467 + pmet_r_0567 -> CO2 + indol-3-ylacetaldehyde  (cytosol)
   Genes: PDC5 [YLR134W]

576. phenylalanyl-tRNA synthetase (No1) (r_0852No1)
   ATP + L-phenylalanine + tRNA(Phe) + 4.6066e-07 prot_P15625 + 4.6066e-07 prot_P15624 -> AMP + diphosphate + Phe-tRNA(Phe)  (cytosol)
   Genes: FRS2 [YFL022C] and FRS1 [YLR060W]

577. phenylalanine transaminase (No1) (r_2117No1)
   L-phenylalanine + pyruvate + 2.31481e-07 prot_P38840 -> keto-phenylpyruvate + L-alanine  (cytosol)
   Genes: ARO9 [YHR137W]

578. phenylalanine transaminase (reversible) (No1) (r_0851_REVNo1)
   keto-phenylpyruvate + L-glutamate + 2.31481e-07 prot_P53090 -> 2-oxoglutarate + L-phenylalanine  (cytosol)
   Genes: ARO8 [YGL202W]

579. taurine dioxygenase (No1) (r_1029No1)
   2-oxoglutarate + oxygen + taurine + 4.14594e-06 prot_Q12358 -> aminoacetaldehyde + CO2 + H+ + succinate + sulphite  (cytosol)
   Genes: JLP1 [YLL057C]

580. tryptophan transaminase (No1) (r_1056No1)
   2-oxoglutarate + L-tryptophan + 7.93651e-07 prot_P53090 -> indole-3-pyruvate + L-glutamate  (cytosol)
   Genes: ARO8 [YGL202W]

581. saccharopine dehydrogenase (NADP, L-glutamate forming) (No1) (r_0989No1)
   H+ + L-allysine + L-glutamate + NADPH + 8.47478e-07 prot_P38999 -> H2O + L-saccharopine + NADP(+)  (cytosol)
   Genes: LYS9 [YNR050C]

582. saccharopine dehydrogenase (NAD, L-lysine forming) (No1) (r_0988No1)
   H2O + L-saccharopine + NAD + 1.47754e-05 prot_P38998 -> 2-oxoglutarate + H+ + L-lysine + NADH  (cytosol)
   Genes: LYS1 [YIR034C]

583. valine transaminase (No1) (r_1087No1)
   2-oxoglutarate + L-valine + 2.24739e-07 prot_P47176 -> 3-methyl-2-oxobutanoate + L-glutamate  (cytosol)
   Genes: BAT2 [YJR148W]

584. Dihydroxy-acid dehydratase, mitochondrial (r_4577)
   3-methyl-2-oxobutanoate -> 3-hydroxy-3-methyl-2-oxobutanoate  (cytosol)

585. 3-methyl-2-oxobutanoate decarboxylase (arm) (arm_r_0062)
   3-methyl-2-oxobutanoate + H+ -> pmet_r_0062  (cytosol)
   Genes: PDC6 [YGR087C] or PDC1 [YLR044C] or PDC5 [YLR134W]

586. 3-methyl-2-oxobutanoate decarboxylase (No1) (r_0062No1)
   pmet_r_0062 + 4.48029e-06 prot_P26263 -> CO2 + isobutyraldehyde  (cytosol)
   Genes: PDC6 [YGR087C]

587. aldehyde dehydrogenase (isobutyl alcohol, NAD) (arm) (arm_r_0182)
   H+ + isobutyraldehyde + NADH -> pmet_r_0182  (cytosol)
   Genes: ADH5 [YBR145W] or SFA1 [YDL168W] or ADH1 [YOL086C]

588. aldehyde dehydrogenase (isobutyl alcohol, NAD) (No1) (r_0182No1)
   3.12813e-05 prot_P38113 + pmet_r_0182 -> isobutanol + NAD  (cytosol)
   Genes: ADH5 [YBR145W]

589. alcohol acetyltransferase (isobutyl alcohol) (arm) (arm_r_0161)
   acetyl-CoA + isobutanol -> pmet_r_0161  (cytosol)
   Genes: ATF2 [YGR177C] or ATF1 [YOR377W]

590. alcohol acetyltransferase (isobutyl alcohol) (No1) (r_0161No1)
   7.14082e-08 prot_P53296 + pmet_r_0161 -> CoA + isobutyl acetate  (cytosol)
   Genes: ATF2 [YGR177C]

591. isobutyl acetate-hydrolyzing esterase (No1) (r_0657No1)
   H2O + isobutyl acetate + 2.83736e-07 prot_P41734 -> acetate + H+ + isobutanol  (cytosol)
   Genes: IAH1 [YOR126C]

592. alcohol acetyltransferase (isobutyl alcohol) (No2) (r_0161No2)
   7.14082e-08 prot_P40353 + pmet_r_0161 -> CoA + isobutyl acetate  (cytosol)
   Genes: ATF1 [YOR377W]

593. aldehyde dehydrogenase (isobutyl alcohol, NAD) (No2) (r_0182No2)
   8.05153e-06 prot_P32771 + pmet_r_0182 -> isobutanol + NAD  (cytosol)
   Genes: SFA1 [YDL168W]

594. aldehyde dehydrogenase (isobutyl alcohol, NAD) (No3) (r_0182No3)
   3.08642e-07 prot_P00330 + pmet_r_0182 -> isobutanol + NAD  (cytosol)
   Genes: ADH1 [YOL086C]

595. aldehyde dehydrogenase (isobutyl alcohol, NADP) (arm) (arm_r_0184)
   H+ + isobutyraldehyde + NADPH -> pmet_r_0184  (cytosol)
   Genes: ADH7 [YCR105W] or ADH6 [YMR318C]

596. aldehyde dehydrogenase (isobutyl alcohol, NADP) (No1) (r_0184No1)
   4.2735e-05 prot_P25377 + pmet_r_0184 -> isobutanol + NADP(+)  (cytosol)
   Genes: ADH7 [YCR105W]

597. aldehyde dehydrogenase (isobutyl alcohol, NADP) (No2) (r_0184No2)
   3.08642e-07 prot_Q04894 + pmet_r_0184 -> isobutanol + NADP(+)  (cytosol)
   Genes: ADH6 [YMR318C]

598. 3-methyl-2-oxobutanoate decarboxylase (No2) (r_0062No2)
   pmet_r_0062 + 4.48029e-06 prot_P06169 -> CO2 + isobutyraldehyde  (cytosol)
   Genes: PDC1 [YLR044C]

599. 3-methyl-2-oxobutanoate decarboxylase (No3) (r_0062No3)
   pmet_r_0062 + 4.48029e-06 prot_P16467 -> CO2 + isobutyraldehyde  (cytosol)
   Genes: PDC5 [YLR134W]